Miscellaneous in Homo sapiens
Subsystem of blankName (QuantitativeBiology/ai-hackathon-humangem), a genome-scale metabolic model of Homo sapiens. It holds 80 reactions and 95 genes.

reaction | equation | compartment | EC | gene rule | PMID
carbonate hydro-lyase (carbon-dioxide-forming) | CO2 + H2O <-> H+ + HCO3- | extracellular | 4.2.1.1 | CA12 or CA2 or CA9 or CA14 or CA6 or CA4 | 10938543, 11493685, 12713833, 12747791, 14640555, 17259996, 17504134, 17826101, 7011879, 7672338
carbonate hydro-lyase (carbon-dioxide-forming) | CO2 + H2O <-> H+ + HCO3- | cytosol | 4.2.1.1 | CA2 or CA1 or CA3 or CA7 or CA13 | -
methanol:hydrogen-peroxide oxidoreductase | H2O2 + methanol -> formaldehyde + 2 H2O | cytosol | 1.11.1.6, 1.11.1.7 | PRDX6 or EPX or CAT or PXDN or LPO | 12054464
methanol:NAD+ oxidoreductase | methanol + NAD+ -> formaldehyde + H+ + NADH | cytosol | 1.1.1.244 | ADHFE1 or ADH6 or PTGR3 or ADH1A or ADH7 or ADH1B or ADH5 or ADH4 or ADH1C | -
MAR05127 | NH4+ <-> H+ + NH3 | cytosol | - | - | -
MAR05128 | NH4+ <-> H+ + NH3 | extracellular | - | - | -
Triphosphate phosphohydrolase | H2O + triphosphate -> H+ + Pi + PPi | cytosol | 3.6.1.25 | - | 11278456
diphosphate phosphohydrolase | H2O + PPi -> H+ + 2 Pi | nucleus | - | LHPP or PPA2 or PRUNE1 or PPA1 | -
Triphosphate phosphohydrolase | H2O + triphosphate -> H+ + Pi + PPi | mitochondria | - | - | -
MAR08752 | H2O2 + methanol -> formaldehyde + 2 H2O | lysosome | 1.11.1.7, 1.11.1.8, 1.11.2.2 | MPO or TPO or PRDX6 or EPX or LPO | -
Ferredoxin:NADP+ oxidoreductase | H+ + NADP+ + 2 reduced ferredoxin <-> NADPH + 2 oxidized ferredoxin | mitochondria | 1.18.1.2 | FDXR | -
Thioredoxin (Ubiquinone 10) Reductase (NADPH) | H+ + NADPH + ubiquinone -> NADP+ + ubiquinol | cytosol | 1.8.1.9 | TXNRD1 | 12435734, 8577704, 8999974
Thioredoxin (Ubiquinone 10) Reductase (NADH) | H+ + NADH + ubiquinone -> NAD+ + ubiquinol | cytosol | 1.8.1.9 | TXNRD1 | 12435734, 8577704, 8999974
Steroyl Coenzyme A, Hydrogen-Donor:Oxygen Oxidoreductase Polyunsaturated Fatty Acid Biosynthesis | 2 ferrocytochrome B5 + 2 H+ + O2 + palmitoyl-CoA -> 2 ferricytochrome B5 + 2 H2O + palmitoleoyl-CoA | cytosol | 1.14.19.1 | SCD or SCD5 | 15907797, 17530838, 18286258
Steroyl Coenzyme A, Hydrogen-Donor:Oxygen Oxidoreductase Polyunsaturated Fatty Acid Biosynthesis | 2 ferrocytochrome B5 + 2 H+ + O2 + stearoyl-CoA -> 2 ferricytochrome B5 + 2 H2O + oleoyl-CoA | cytosol | 1.14.19.1 | SCD or SCD5 | 15907797, 17530838, 18286258
2-Amino-4-Hydroxy-6- (Erythro-1, 2, 3-Trihydroxypropyl) Dihydropteridine Triphosphate Phosphohydrolase (Alkaline Optimum) | 3 H2O + 6-[(1S,2R)-1,2-dihydroxy-3-triphosphooxypropyl]-7,8-dihydropterin <-> dihydroneopterin + 2 H+ + 3 Pi | extracellular | 3.1.3.1 | ALPL | 1730777
3, 4-Dihydroxymandelaldehyde:NAD+ Oxidoreductase Tyrosine Metabolism | H2O + NAD+ + 3,4-dihydroxymandelaldehyde <-> 2 H+ + NADH + 3,4-dihydroxymandelate | mitochondria | 1.2.1.5 | ALDH3B1 or ALDH3A1 or ALDH3B2 or ALDH1A3 | 10424772, 11958479, 3466164
3, 4-Dihydroxymandelaldehyde:NADP+ Oxidoreductase Tyrosine Metabolism | H2O + NADP+ + 3,4-dihydroxymandelaldehyde -> 2 H+ + NADPH + 3,4-dihydroxymandelate | mitochondria | 1.2.1.5 | ALDH3B1 or ALDH3A1 or ALDH3B2 or ALDH1A3 | 11790142, 12604221
3-Methoxy-4-Hydroxyphenylacetaldehyde:NAD+ Oxidoreductase Tyrosine Metabolism | H2O + NAD+ + 3-methoxy-4-hydroxyphenylacetaldehyde <-> 2 H+ + NADH + homovanillate | mitochondria | 1.2.1.5 | ALDH3B1 or ALDH3A1 or ALDH3B2 or ALDH1A3 | 17379813, 18621017
3-Methoxy-4-Hydroxyphenylacetaldehyde:NADP+ Oxidoreductase Tyrosine Metabolism | H2O + NADP+ + 3-methoxy-4-hydroxyphenylacetaldehyde -> 2 H+ + NADPH + homovanillate | mitochondria | 1.2.1.5 | ALDH3B1 or ALDH3A1 or ALDH3B2 or ALDH1A3 | 1898068
3-Methoxy-4-Hydroxyphenylglycolaldehyde:NAD+ Oxidoreductase Tyrosine Metabolism | H2O + NAD+ + 3-methoxy-4-hydroxyphenylglycolaldehyde <-> 2 H+ + NADH + vanillylmandelate | mitochondria | 1.2.1.5 | ALDH3B1 or ALDH3A1 or ALDH3B2 or ALDH1A3 | 17379813, 18621017
3-Methoxy-4-Hydroxyphenylglycolaldehyde:NADP+ Oxidoreductase Tyrosine Metabolism | H2O + NADP+ + 3-methoxy-4-hydroxyphenylglycolaldehyde -> 2 H+ + NADPH + vanillylmandelate | mitochondria | 1.2.1.5 | ALDH3B1 or ALDH3A1 or ALDH3B2 or ALDH1A3 | 17379813, 18621017
Uroporphyrinogen I Carboxy-Lyase | 4 H+ + uroporphyrinogen I <-> 4 CO2 + coproporphyrinogen I | extracellular | 4.1.1.37 | UROD | 17360334
Sterol O-Acyltransferase | cholesterol + (2E)-hexadecenoyl-CoA -> cholesterol-ester-palmn + CoA | endoplasmic reticulum | 2.3.1.26 | SOAT1 or SOAT2 | 2760547, 7822296, 9242919
Glycerol-3-Phosphate 1-O-Acyltransferase | sn-glycerol-3-phosphate + (2E)-hexadecenoyl-CoA -> 1-acylglycerol-3P-palmn + CoA | cytosol | 2.3.1.15 | GPAT3 or GPAT4 | 12573444, 17170135, 17389595
D-Galactosyl-N-Acetyl-D-Galactosaminyl- (N-Acetylneuraminyl)-D- Galactosyl-D-Glucosylceramide Galactohydrolase | H2O + GM1 -> galactose + GM2 | extracellular | 3.2.1.23 | GLB1 | 12133002, 4475632, 5810070
2-Deoxyuridine 5-Diphosphate:Oxidized-Thioredoxin 2-Oxidoreductase | dADP + H2O + oxidized thioredoxin -> ADP + thioredoxin | mitochondria | 1.17.4.1 | (RRM2B and TXN2 and RRM1 and RRM2) or (RRM2B and TXN and RRM1 and RRM2) | 5553404, 5671058
2-Deoxyuridine 5-Diphosphate:Oxidized-Thioredoxin 2-Oxidoreductase | dGDP + H2O + oxidized thioredoxin -> GDP + thioredoxin | mitochondria | 1.17.4.1 | (RRM2B and TXN2 and RRM1 and RRM2) or (RRM2B and TXN and RRM1 and RRM2) | 5553404, 5671058
Long-Chain-Acyl Coenzyme A Dehydrogenase | gamma-linolenoyl-CoA + 4 H+ + 2 malonyl-CoA + 2 NADPH + 2 O2 -> 4 CO2 + 2 CoA + dihomo-gamma-linolenoyl-CoA + 2 H2O + 2 NADP+ | endoplasmic reticulum | 2.3.1.86 | - | -
Dihydrolipoyl Dehydrogenase | H+ + H2O2 + thiocyanate <-> H2O + hypothiocyanite | extracellular | 1.8.1.4 | LPO | 11013238, 9665099
Dihydrolipoyl Dehydrogenase | H+ + H2O2 + thiocyanate <-> H2O + hypothiocyanite | lysosome | 1.8.1.4 | MPO or PRDX6 | 11013238, 9665099
MAR02639 | H2O + beta-casomorphin <-> isoleucine + beta-casomorphin (1-6) | extracellular | - | ACE2 | 10969042, 11815627
MAR02641 | H2O + neocasomorphin <-> isoleucine + neocasomorphin (1-5) | extracellular | 3.1.6.2 | ACE2 | 10969042, 11815627
MAR02643 | H2O + apelin-13 <-> phenylalanine + apelin-(1-12) | extracellular | - | ACE2 | 10969042, 11384769, 11815627
Chymase | 2 H2O + kinetensin <-> leucine + phenylalanine + kinetensin 1-7 | extracellular | 3.4.21.39 | CMA1 | 1800960
Carboxypeptidase A | H2O + kinetensin <-> leucine + kinetensin 1-8 | extracellular | 3.4.17.1 | CPA1 or CPA2 or CPA5 or CPA6 | 1800960
Carboxypeptidase A | H2O + neuromedin N <-> leucine + neuromedin N(1-4) | extracellular | 3.4.17.1 | CPA1 or CPA2 or CPA5 or CPA6 | 1309362
Peroxidase | 3 H2O2 + 2 Cyanosulfurous Acid Anion -> 6 H+ + 2 H2O + 2 sulfite + 2 Cyanate | cytosol | 1.11.1.7 | TPO or PRDX6 | 11013238
Peroxidase | 3 H2O2 + 2 Cyanosulfurous Acid Anion -> 6 H+ + 2 H2O + 2 sulfite + 2 Cyanate | extracellular | 1.11.1.7 | LPO | 11013238
Peroxidase | 3 H2O2 + 2 Cyanosulfurous Acid Anion -> 6 H+ + 2 H2O + 2 sulfite + 2 Cyanate | lysosome | 1.11.1.7 | MPO or PRDX6 | 11013238
Peroxidase | 3 H2O2 + 2 Cyanosulfurous Acid Anion -> 6 H+ + 2 H2O + 2 sulfite + 2 Cyanate | nucleus | 1.11.1.7 | MPO | 11013238
Neurolysin | H2O + neurotensin <-> neurotensin 1-10 + neurotensin 11-13 | mitochondria | 3.4.24.16 | NLN | 11284698, 8869556, 9257187
Thimet Oligopeptidase | 2 H2O + Dynorphin B <-> dynorphin A-(1-5) + Dynorphin B (10-13) + Dynorphin B (6-9) | cytosol | 3.4.24.15 | - | 11284698, 8373360
2',3'-Cyclic-Nucleotide 3'-Phosphodiesterase | H2O + 2,3-cyclic-UMP <-> H+ + 3-UMP | extracellular | 3.1.4.37 | CNP | 12225906
Steroid 21-Monooxygenase | H+ + NADH + O2 + allopregnanolone -> H2O + NAD+ + 21-hydroxyallopregnanolone | endoplasmic reticulum | 1.14.99.10 | CYP21A2 | 12376740
MAR03039 | H+ + NADH + O2 + 8-Dehydrocholesterol -> H2O + NAD+ + 27Alpha-Hydroxy-8-Dehydrocholesterol | cytosol | - | - | 11254748, 12581873
MAR03040 | H+ + NADH + O2 + 8-Dehydrocholesterol -> H2O + NAD+ + 27Alpha-Hydroxy-8-Dehydrocholesterol | mitochondria | - | CYP27A1 | 11254748, 12581873
Tripeptidyl-Peptidase I | H2O + neuromedin B <-> neuromedin B(1-3) + neuromedin B(4-10) | lysosome | 3.4.14.9 | TPP1 | 12038963
Glucuronosyltransferase | UDP-glucuronate + 3-carboxy-alpha-chromanol -> UDP + alpha-CEHC-glucuronide | endoplasmic reticulum | 2.4.1.17 | UGT2B10 or UGT2B28 or UGT2B4 or UGT1A6 or UGT2B7 or UGT2B15 or UGT2B17 or UGT2B11 or UGT1A5 or UGT1A9 or UGT1A1 or UGT1A10 or UGT1A3 or UGT1A7 or UGT1A4 | 10191290
Glucuronosyltransferase | UDP-glucuronate + gamma-carboxyethyl-hydroxychroman -> UDP + gamma-CEHC-glucuronide | endoplasmic reticulum | 2.4.1.17 | UGT2B10 or UGT2B28 or UGT2B4 or UGT1A6 or UGT2B7 or UGT2B15 or UGT2B17 or UGT2B11 or UGT1A5 or UGT1A9 or UGT1A1 or UGT1A10 or UGT1A3 or UGT1A7 or UGT1A4 | 10191290
MAR03126 | H2O + 5-Ht-Moduline <-> L-Leucyl-L-Serine + L-Alanyl-L-Leucine | cytosol | 2.5.1.18 | - | 10440096
Peptidyl-Dipeptidase A | H2O + N-acetyl-seryl-aspartyl-lysyl-proline <-> N-acetyl-seryl-aspartate + lysyl-proline | extracellular | 3.4.15.1 | ACE2 or ACE | 11244003
Quinine 3-Monooxygenase | H+ + NADPH + O2 + Diazepam -> formaldehyde + H2O + NADP+ + Nordazepam | cytosol | 1.14.13.67 | - | 9586962
Quinine 3-Monooxygenase | H+ + NADPH + O2 + Diazepam -> H2O + NADP+ + formaldehyde + Nordazepam | endoplasmic reticulum | 1.14.13.67 | CYP3A4 | 9586962
Peroxidase | chloride + H+ + H2O2 <-> H2O + hypochlorite | extracellular | 1.11.1.7 | LPO | 10753880
Peroxidase | H+ + nitrite + hypochlorite <-> H2O + nitryl-chloride | extracellular | 1.11.1.7 | LPO | 9450756
Peroxidase | H+ + H2O2 + chloride <-> H2O + hypochlorite | lysosome | 1.11.1.7 | MPO or PRDX6 | 10753880
Peroxidase | H+ + hypochlorite + nitrite <-> H2O + nitryl-chloride | lysosome | 1.11.1.7 | MPO or PRDX6 | 9450756
Peroxidase | H+ + H2O2 + chloride <-> H2O + hypochlorite | nucleus | 1.11.1.7 | MPO | 10753880
Peroxidase | H+ + hypochlorite + nitrite <-> H2O + nitryl-chloride | nucleus | 1.11.1.7 | MPO | 9450756
Beta-Glucuronidase | H2O + gamma-CEHC-glucuronide <-> H+ + glucuronate + gamma-carboxyethyl-hydroxychroman | extracellular | 3.2.1.31 | KL | 10191290
Beta-Glucuronidase | H2O + alpha-CEHC-glucuronide <-> H+ + glucuronate + 3-carboxy-alpha-chromanol | extracellular | 3.2.1.31 | KL | 10191290, 10690708, 11087858, 11818531
Beta-Glucuronidase | H2O + gamma-CEHC-glucuronide <-> glucuronate + H+ + gamma-carboxyethyl-hydroxychroman | lysosome | 3.2.1.31 | GUSB | 10191290
Beta-Glucuronidase | H2O + alpha-CEHC-glucuronide <-> glucuronate + H+ + 3-carboxy-alpha-chromanol | lysosome | 3.2.1.31 | GUSB | 10191290, 10690708, 11087858, 11818531
Glucuronosyltransferase | UDP-glucuronate + 2-Hydroxyamino-3,8-Dimethylimidazo[4,5-F]Quinoxaline -> H+ + UDP + 2-Hydroxyamino-Meiqx-N2-(Beta-1-Glucosiduronyl)-2-Hydroxyamino-3,8-Dimethylimidazo[4,5-F]Quinoxaline | cytosol | 2.4.1.17 | UGT1A1 | 10537291
Glucuronosyltransferase | UDP-glucuronate + 2-Hydroxyamino-3,8-Dimethylimidazo[4,5-F]Quinoxaline -> H+ + UDP + 2-Hydroxyamino-Meiqx-N2-(Beta-1-Glucosiduronyl)-2-Hydroxyamino-3,8-Dimethylimidazo[4,5-F]Quinoxaline | endoplasmic reticulum | 2.4.1.17 | UGT2B10 or UGT2B28 or UGT2B4 or UGT1A6 or UGT2B7 or UGT2B15 or UGT2B17 or UGT2B11 or UGT1A5 or UGT1A9 or UGT1A1 or UGT1A10 or UGT1A3 or UGT1A7 or UGT1A4 | 10537291
MAR03261 | 3 DHA + 5 H+ + 5 O2- -> 3 10-peroxy-docosahexaenoate + 4 H2O | cytosol | - | - | 10694406
MAR03914 | 3-(methylthio)propionic acid <-> Methanethiol + Acrylate | cytosol | 1.14.13.30 | - | 479166
P-Cresol Sulfate Formation from P-Cresol | PAPS + P-Cresol -> PAP + P-Cresol Sulfate | cytosol | - | SULT1A1 | 19667173, 22306194
Indoxyl Formation from Indole | H2O + NADP+ + Indole -> 2 H+ + NADPH + Indoxyl | cytosol | - | CYP2E1 | 11808865, 12064372, 21343587
Indoxyl Sulfate Formation from Indoxyl | PAPS + Indoxyl -> PAP + Indoxyl Sulfate | cytosol | - | SULT1A1 | 11808865, 12064372, 21343587
Band Membrane Protein-Methyltransferase | SAM + Band Membrane Protein (Universal, Erythrocyte --> 2.1,3,4.1) <-> H+ + SAH + Band Membrane Protein (Methylated, Universal, Erythrocyte -> 2.1,3,4.1) | cytosol | - | - | 21749716
Oxaloacetate Decarboxylase | H+ + OAA -> CO2 + pyruvate | cytosol | - | FAHD1 | 25575590
Transport of De-Fuc Form of Pa6, Lysosomal | de-Fuc form of PA6 (wo peptide linkage) [cytosol] <-> de-Fuc form of PA6 (wo peptide linkage) [lysosome] | several | - | - | -
MAR10070 | oxidized dithiothreitol + 3-hydroxy-2-methyl-3-phytyl-2,3-dihydronaphthoquinone -> dithiothreitol + 2,3-epoxy-2,3-dihydro-2-methyl-3-phytyl-1,4-naphthoquinone | cytosol | - | - | -
MAR20110 | H+ + OAA -> CO2 + pyruvate | mitochondria | - | FAHD1 | 25575590
MAR20111 | acetyl-CoA + glyoxalate + H2O -> CoA + H+ + malate | mitochondria | 2.3.3.9 | CLYBL | 24334609
MAR20014 | FADH2 + O2 -> FAD + H2O2 | peroxisome | - | ACOX1 or ACOX2 or ACOX3 or DAO or DDO or NOS2 or PAOX or PIPOX or XDH | 30378035
MAR20167 | ubiquinone [mitochondria] + FMNH2 [cytosol] <-> FMN [cytosol] + ubiquinol [mitochondria] | several | - | DHODH | 34428349
MAR20168 | [protein]-N6-(lipoyl)lysine [cytosol] -> lipoamide [mitochondria] | several | - | LIPT1 | 29987032

Genes: CA12, CA2, CA9, CA14, CA6, CA4, CA1, CA3, CA7, CA13, PRDX6, EPX, CAT, PXDN, LPO, ADHFE1, ADH6, PTGR3, ADH1A, ADH7, ADH1B, ADH5, ADH4, ADH1C, LHPP, PPA2, PRUNE1, PPA1, MPO, TPO, FDXR, TXNRD1, SCD, SCD5, ALPL, ALDH3B1, ALDH3A1, ALDH3B2, ALDH1A3, UROD, SOAT1, SOAT2, GPAT3, GPAT4, GLB1, RRM2B, TXN2, RRM1, RRM2, TXN, ACE2, NLN, CNP, CYP21A2, CYP27A1, CMA1, CPA1, CPA2, CPA5, CPA6, TPP1, UGT2B10, UGT2B28, UGT2B4, UGT1A6, UGT2B7, UGT2B15, UGT2B17, UGT2B11, UGT1A5, UGT1A9, UGT1A1, UGT1A10, UGT1A3, UGT1A7, UGT1A4, ACE, CYP3A4, KL, GUSB, SULT1A1, CYP2E1, FAHD1, CLYBL, ACOX1, ACOX2, ACOX3, DAO, DDO, NOS2, PAOX, PIPOX, XDH, DHODH, LIPT1